AGORA 1.03 Lactobacillus paracasei subsp. paracasei ATCC 25302: Glyoxylate and dicarboxylate metabolism
Organism: Lactobacillus paracasei subsp. paracasei ATCC 25302
10 reactions and 7 genes.

- glycolaldehyde + H2O + NAD+ <=> glycolate + 2 H+ + NADH in the cytosol. Glycolaldehyde dehydrogenase, encoded by 525337.3.peg.1392.
- glycolate + O2 => glyoxylate + Hydrogen peroxide in the cytosol. Glycolate oxidase (EC 1.1.3.15), encoded by 525337.3.peg.1482.
- glyoxylate + H+ + NADH => glycolate + NAD+ in the cytosol. Glycolate dehydrogenase (NAD) (EC 1.1.1.26, 1.1.1.29, 1.1.1.79), encoded by 525337.3.peg.2681.
- glycolate + Ubiquinone-8 => glyoxylate + Ubiquinol-8 in the cytosol. Glycolate oxidase, encoded by 525337.3.peg.1482.
- glyoxylate + H+ + NADPH => glycolate + NADP+ in the cytosol. Glycolate Dehydrogenase (NADP) (EC 1.1.1.79), encoded by 525337.3.peg.2681.
- glycolate + Menaquinone 8 => glyoxylate + Menaquinol 8 in the cytosol. Glycolate oxidase, encoded by 525337.3.peg.1482.
- 2-Demethylmenaquinone 8 + glycolate => 2-Demethylmenaquinol 8 + glyoxylate in the cytosol. Glycolate oxidase, encoded by 525337.3.peg.1482.
- 2-phosphonatoglycolate(3-) + H2O => glycolate + phosphate in the cytosol. Phosphoglycolate Phosphatase (EC 3.1.3.18), encoded by 525337.3.peg.2473 or 525337.3.peg.272 or 525337.3.peg.953.
- 2-Hydroxy-3-oxopropanoate + H+ + NADH <=> D-glycerate + NAD+ in the cytosol. tartronate semialdehyde reductase (EC 1.1.1, 1.1.1.60), encoded by 525337.3.peg.2719.
- 2-Hydroxy-3-oxopropanoate + H+ + NADPH => D-glycerate + NADP+ in the cytosol. tartronate semialdehyde reductase, NADP, encoded by 525337.3.peg.2719.

Genes: 525337.3.peg.1392, 525337.3.peg.2681, 525337.3.peg.1482, 525337.3.peg.2473, 525337.3.peg.272, 525337.3.peg.953, 525337.3.peg.2719